Riboflavin metabolism in Limosilactobacillus ingluviei
Subsystem of Limosilactobacillus_ingluviei_MAG_01__testmultiplegenomes.RAST.fbamodel (TheMEMOLab/SalmonMicrobialGenomeAtlas_SMGA), a genome-scale metabolic model of Limosilactobacillus ingluviei. It holds 3 reactions and 2 genes.
The model file names no subsystems; reactions are grouped by the subsystem or pathway that their identifiers have in BiGG, VMH, KEGG or MetaCyc, so a group may be only a fragment of its pathway.

- D-Ribulose5-phosphate → Formate + H+ + 3-4-dihydroxy-2-butanone4-phosphate in the cytosol_0. D ribulose 5 phosphate formate lyase L 3 4 dihydroxybutan 2 one 4 phosphate forming (EC 4.1.99.12), encoded by Limosilactobacillus_ingluviei_MAG_01__testmultiplegenomes.RAST.CDS.563.
- ATP + Riboflavin ⇌ ADP + FMN + H+ in the cytosol_0. ATP:riboflavin 5'-phosphotransferase (EC 2.7.1.26), encoded by Limosilactobacillus_ingluviei_MAG_01__testmultiplegenomes.RAST.CDS.814.
- ATP + FMN → PPi + FAD in the cytosol_0. ATP:FMN adenylyltransferase (EC 2.7.7.2), encoded by Limosilactobacillus_ingluviei_MAG_01__testmultiplegenomes.RAST.CDS.814.